# Integrated stress response (ISR) signaling pathway - Rhodoferax sp. BAB1
KEGG pathway rhob04156
Organism: Rhodoferax sp. BAB1 (Prokaryotes > Bacteria > Betaproteobacteria > Rhodoferax)
Derived from the reference map by orthology, which does not show that the pathway is active here.
Only part of this genome's gene assignments is listed here.
Class: Cellular Processes > Cell growth and death

Genes:
dnaK (HTY51_10125): molecular chaperone DnaK [K04043]
groL (HTY51_13750): chaperonin GroEL [K04077; EC 5.6.1.7]
htpG (HTY51_14600): molecular chaperone HtpG [K04079]
HTY51_02510: gamma-glutamylcyclotransferase [K07232; EC 4.3.2.7]
